Pathway: Metabolic pathways - Citrobacter portucalensis (part 3 of 10)
KEGG pathway cpot01100
Organism: Citrobacter portucalensis (Prokaryotes > Bacteria > Enterobacteria > Citrobacter)
Genes are placed on KEGG's reference pathway by orthology. The organism may not use every step.

## Riboflavin biosynthesis, plants and bacteria, GTP => riboflavin/FMN/FAD (module M00125, complete in this genome)
4. 5-Amino-6-(5'-phospho-D-ribitylamino)uracil <=> 5-Amino-6-(1-D-ribitylamino)uracil. 5-Amino-6-(5'-phospho-D-ribitylamino)uracil + H2O <=> 5-Amino-6-(1-D-ribitylamino)uracil + Orthophosphate (R07280, EC 3.1.3.104). Catalysed by FMN hydrolase / 5-amino-6-(5-phospho-D-ribitylamino)uracil phosphatase: FOB25_03430; FMN hydrolase / 5-amino-6-(5-phospho-D-ribitylamino)uracil phosphatase: yigB (FOB25_10935).
5. New starting compound: D-Ribulose 5-phosphate <=> L-3,4-Dihydroxybutan-2-one 4-phosphate. D-Ribulose 5-phosphate <=> L-3,4-Dihydroxybutan-2-one 4-phosphate + Formate (R07281, EC 4.1.99.12). Catalysed by 3,4-dihydroxy 2-butanone 4-phosphate synthase: ribB (FOB25_14970).
6. 5-Amino-6-(1-D-ribitylamino)uracil + L-3,4-Dihydroxybutan-2-one 4-phosphate <=> 6,7-Dimethyl-8-(D-ribityl)lumazine. 5-Amino-6-(1-D-ribitylamino)uracil + L-3,4-Dihydroxybutan-2-one 4-phosphate <=> 6,7-Dimethyl-8-(D-ribityl)lumazine + 2 H2O + Orthophosphate (R04457, EC 2.5.1.78). Catalysed by 6,7-dimethyl-8-ribityllumazine synthase: ribE (FOB25_05705).
7. 6,7-Dimethyl-8-(D-ribityl)lumazine <=> Riboflavin. 2 6,7-Dimethyl-8-(D-ribityl)lumazine <=> Riboflavin + 5-Amino-6-(1-D-ribitylamino)uracil (R00066, EC 2.5.1.9). Catalysed by riboflavin synthase: FOB25_00615.
8. Riboflavin <=> FMN. ATP + Riboflavin <=> ADP + FMN (R00549, EC 2.7.1.26). Catalysed by riboflavin kinase / FMN adenylyltransferase: ribF (FOB25_07530).
9. FMN <=> FAD. ATP + FMN <=> Diphosphate + FAD (R00161, EC 2.7.7.2). Catalysed by riboflavin kinase / FMN adenylyltransferase: ribF.

## Menaquinone biosynthesis, chorismate (+ polyprenyl-PP) => menaquinol (module M00116, complete in this genome)
1. Chorismate <=> Isochorismate (R01717, EC 5.4.4.2). Catalysed by isochorismate synthase: entC (FOB25_04760); menaquinone-specific isochorismate synthase: menF (FOB25_18935).
2. Isochorismate <=> 2-Succinyl-5-enolpyruvyl-6-hydroxy-3-cyclohexene-1-carboxylate. Isochorismate + 2-Oxoglutarate <=> 2-Succinyl-5-enolpyruvyl-6-hydroxy-3-cyclohexene-1-carboxylate + CO2 (R08165, EC 2.2.1.9). Catalysed by 2-succinyl-5-enolpyruvyl-6-hydroxy-3-cyclohexene-1-carboxylate synthase: menD (FOB25_18940).
3. 2-Succinyl-5-enolpyruvyl-6-hydroxy-3-cyclohexene-1-carboxylate <=> (1R,6R)-6-Hydroxy-2-succinylcyclohexa-2,4-diene-1-carboxylate. 2-Succinyl-5-enolpyruvyl-6-hydroxy-3-cyclohexene-1-carboxylate <=> (1R,6R)-6-Hydroxy-2-succinylcyclohexa-2,4-diene-1-carboxylate + Pyruvate (R08166, EC 4.2.99.20). Catalysed by 2-succinyl-6-hydroxy-2,4-cyclohexadiene-1-carboxylate synthase: menH (FOB25_18945).
4. (1R,6R)-6-Hydroxy-2-succinylcyclohexa-2,4-diene-1-carboxylate <=> 2-Succinylbenzoate. 2-Succinylbenzoate + H2O <=> (1R,6R)-6-Hydroxy-2-succinylcyclohexa-2,4-diene-1-carboxylate (R04031, EC 4.2.1.113). Catalysed by o-succinylbenzoate synthase: menC (FOB25_18955).
5. 2-Succinylbenzoate <=> 2-Succinylbenzoyl-CoA. ATP + 2-Succinylbenzoate + CoA <=> AMP + Diphosphate + 2-Succinylbenzoyl-CoA (R04030, EC 6.2.1.26). Catalysed by o-succinylbenzoate---CoA ligase: menE (FOB25_18960).
6. 2-Succinylbenzoyl-CoA <=> 1,4-Dihydroxy-2-naphthoyl-CoA. 2-Succinylbenzoyl-CoA <=> 1,4-Dihydroxy-2-naphthoyl-CoA + H2O (R07263, EC 4.1.3.36). Catalysed by naphthoate synthase: menB (FOB25_18950).
7. 1,4-Dihydroxy-2-naphthoyl-CoA <=> 1,4-Dihydroxy-2-naphthoate. 1,4-Dihydroxy-2-naphthoyl-CoA + H2O <=> 1,4-Dihydroxy-2-naphthoate + CoA (R07262, EC 3.1.2.28). Catalysed by 1,4-dihydroxy-2-naphthoyl-CoA hydrolase: menI (FOB25_01040).
8. 1,4-Dihydroxy-2-naphthoate + all-trans-Polyprenyl diphosphate <=> Demethylmenaquinol. all-trans-Polyprenyl diphosphate + 1,4-Dihydroxy-2-naphthoate <=> Demethylmenaquinol + Diphosphate + CO2 (R10757, EC 2.5.1.74). Catalysed by 1,4-dihydroxy-2-naphthoate polyprenyltransferase: menA (FOB25_10325).
9. Demethylmenaquinol <=> Menaquinol. Demethylmenaquinol + S-Adenosyl-L-methionine <=> Menaquinol + S-Adenosyl-L-homocysteine (R09736, EC 2.1.1.163). Catalysed by demethylmenaquinone methyltransferase / 2-methoxy-6-polyprenyl-1,4-benzoquinol methylase: ubiE (FOB25_10845).

## Ubiquinone biosynthesis, prokaryotes, chorismate (+ polyprenyl-PP) => ubiquinol (module M00117, complete in this genome)
1. Chorismate <=> 4-Hydroxybenzoate. 4-Hydroxybenzoate + Pyruvate <=> Chorismate (R01302, EC 4.1.3.40). Catalysed by chorismate lyase: ubiC (FOB25_09655).
2. 4-Hydroxybenzoate + all-trans-Polyprenyl diphosphate <=> 4-Hydroxy-3-polyprenylbenzoate. all-trans-Polyprenyl diphosphate + 4-Hydroxybenzoate <=> 4-Hydroxy-3-polyprenylbenzoate + Diphosphate (R05000, EC 2.5.1.39). Catalysed by 4-hydroxybenzoate polyprenyltransferase: FOB25_09650.
3. 4-Hydroxy-3-polyprenylbenzoate <=> 2-Polyprenylphenol. 2-Polyprenylphenol + CO2 <=> 4-Hydroxy-3-polyprenylbenzoate (R04985, EC 4.1.1.98). Catalysed by 4-hydroxy-3-polyprenylbenzoate decarboxylase: ubiD (FOB25_10805); flavin prenyltransferase: FOB25_16415, FOB25_18735.
4. 2-Polyprenylphenol <=> 2-Polyprenyl-6-hydroxyphenol. 2-Polyprenylphenol + NADPH + H+ + Oxygen <=> 2-Polyprenyl-6-hydroxyphenol + NADP+ + H2O (R08768, EC 1.14.13.240). Catalysed by 2-polyprenylphenol 6-hydroxylase: ubiI (FOB25_15720).
5. 2-Polyprenyl-6-hydroxyphenol <=> 2-Polyprenyl-6-methoxyphenol. 2-Polyprenyl-6-hydroxyphenol + S-Adenosyl-L-methionine <=> 2-Polyprenyl-6-methoxyphenol + S-Adenosyl-L-homocysteine (R08769, EC 2.1.1.222). Catalysed by 2-polyprenyl-6-hydroxyphenyl methylase / 3-demethylubiquinone-9 3-methyltransferase: ubiG (FOB25_19075).
6. 2-Polyprenyl-6-methoxyphenol <=> 2-Methoxy-6-all-trans-polyprenyl-1,4-benzoquinol. 2-Polyprenyl-6-methoxyphenol + Oxygen <=> 2-Methoxy-6-all-trans-polyprenyl-1,4-benzoquinol + H2O (R12658, EC 1.14.13.-). Catalysed by 2-octaprenyl-6-methoxyphenol hydroxylase: ubiH (FOB25_15715).
7. 2-Methoxy-6-all-trans-polyprenyl-1,4-benzoquinol <=> 5-Methoxy-2-methyl-3-(all-trans-polyprenyl)benzene-1,4-diol. S-Adenosyl-L-methionine + 2-Methoxy-6-all-trans-polyprenyl-1,4-benzoquinol <=> S-Adenosyl-L-homocysteine + 5-Methoxy-2-methyl-3-(all-trans-polyprenyl)benzene-1,4-diol (R09737, EC 2.1.1.201). Catalysed by demethylmenaquinone methyltransferase / 2-methoxy-6-polyprenyl-1,4-benzoquinol methylase: ubiE.
8. 5-Methoxy-2-methyl-3-(all-trans-polyprenyl)benzene-1,4-diol <=> 3-Demethylubiquinol. 5-Methoxy-2-methyl-3-(all-trans-polyprenyl)benzene-1,4-diol + Reduced acceptor + Oxygen <=> 3-Demethylubiquinol + Acceptor + H2O (R12067, EC 1.14.99.60). Catalysed by 3-demethoxyubiquinol 3-hydroxylase: ubiF (FOB25_04425).
9. 3-Demethylubiquinol <=> Ubiquinol. S-Adenosyl-L-methionine + 3-Demethylubiquinol <=> S-Adenosyl-L-homocysteine + Ubiquinol (R12657, EC 2.1.1.64). Catalysed by 2-polyprenyl-6-hydroxyphenyl methylase / 3-demethylubiquinone-9 3-methyltransferase: ubiG.

## C5 isoprenoid biosynthesis, non-mevalonate pathway (module M00096, complete in this genome)
1. D-Glyceraldehyde 3-phosphate + Pyruvate <=> 1-Deoxy-D-xylulose 5-phosphate. Pyruvate + D-Glyceraldehyde 3-phosphate <=> 1-Deoxy-D-xylulose 5-phosphate + CO2 (R05636, EC 2.2.1.7). Catalysed by 1-deoxy-D-xylulose-5-phosphate synthase: FOB25_05680.
2. 1-Deoxy-D-xylulose 5-phosphate <=> 2-C-Methyl-D-erythritol 4-phosphate. 2-C-Methyl-D-erythritol 4-phosphate + NADP+ <=> 1-Deoxy-D-xylulose 5-phosphate + NADPH + H+ (R05688, EC 1.1.1.267). Catalysed by 1-deoxy-D-xylulose-5-phosphate reductoisomerase: ispC (FOB25_06725).
3. 2-C-Methyl-D-erythritol 4-phosphate <=> 4-(Cytidine 5'-diphospho)-2-C-methyl-D-erythritol. 2-C-Methyl-D-erythritol 4-phosphate + CTP <=> 4-(Cytidine 5'-diphospho)-2-C-methyl-D-erythritol + Diphosphate (R05633, EC 2.7.7.60). Catalysed by 2-C-methyl-D-erythritol 4-phosphate cytidylyltransferase: ispD (FOB25_16375).
4. 4-(Cytidine 5'-diphospho)-2-C-methyl-D-erythritol <=> 2-Phospho-4-(cytidine 5'-diphospho)-2-C-methyl-D-erythritol. 4-(Cytidine 5'-diphospho)-2-C-methyl-D-erythritol + ATP <=> 2-Phospho-4-(cytidine 5'-diphospho)-2-C-methyl-D-erythritol + ADP (R05634, EC 2.7.1.148). Catalysed by 4-diphosphocytidyl-2-C-methyl-D-erythritol kinase: ispE (FOB25_22085).
5. 2-Phospho-4-(cytidine 5'-diphospho)-2-C-methyl-D-erythritol <=> 2-C-Methyl-D-erythritol 2,4-cyclodiphosphate. 2-Phospho-4-(cytidine 5'-diphospho)-2-C-methyl-D-erythritol <=> 2-C-Methyl-D-erythritol 2,4-cyclodiphosphate + CMP (R05637, EC 4.6.1.12). Catalysed by 2-C-methyl-D-erythritol 2,4-cyclodiphosphate synthase: ispF (FOB25_16380).
6. 2-C-Methyl-D-erythritol 2,4-cyclodiphosphate <=> 1-Hydroxy-2-methyl-2-butenyl 4-diphosphate. 2-C-Methyl-D-erythritol 2,4-cyclodiphosphate + 2 Reduced ferredoxin <=> 1-Hydroxy-2-methyl-2-butenyl 4-diphosphate + H2O + 2 Oxidized ferredoxin (R08689, EC 1.17.7.1). Catalysed by (E)-4-hydroxy-3-methylbut-2-enyl-diphosphate synthase: ispG (FOB25_17920). Alternatively: 1-Hydroxy-2-methyl-2-butenyl 4-diphosphate + H2O + Oxidized flavodoxin <=> 2-C-Methyl-D-erythritol 2,4-cyclodiphosphate + Reduced flavodoxin (R10859, EC 1.17.7.3). Catalysed by (E)-4-hydroxy-3-methylbut-2-enyl-diphosphate synthase: ispG.
7. 1-Hydroxy-2-methyl-2-butenyl 4-diphosphate <=> Isopentenyl diphosphate. 1-Hydroxy-2-methyl-2-butenyl 4-diphosphate + 2 Reduced ferredoxin + 2 H+ <=> Isopentenyl diphosphate + 2 Oxidized ferredoxin + H2O (R05884, EC 1.17.7.4). Catalysed by 4-hydroxy-3-methylbut-2-en-1-yl diphosphate reductase: ispH (FOB25_07510).
8. Isopentenyl diphosphate <=> Dimethylallyl diphosphate (R01123, EC 5.3.3.2). Catalysed by isopentenyl-diphosphate Delta-isomerase: FOB25_15815.

## Thiamine biosynthesis, prokaryotes, AIR (+ DXP/tyrosine) => TMP/TPP (module M00127, complete in this genome)
1. Sulfur-carrier protein <=> Adenylyl-[sulfur-carrier protein]. Sulfur-carrier protein + ATP <=> Adenylyl-[sulfur-carrier protein] + Diphosphate (R07459, EC 2.7.7.73). Catalysed by sulfur carrier protein ThiS adenylyltransferase: FOB25_09975.
2. Adenylyl-[sulfur-carrier protein] <=> Thiocarboxy-[sulfur-carrier protein]. [Enzyme]-S-sulfanylcysteine + Adenylyl-[sulfur-carrier protein] + Reduced acceptor <=> AMP + Thiocarboxy-[sulfur-carrier protein] + [Enzyme]-cysteine + Acceptor (R07461, EC 2.8.1.4). Catalysed by tRNA uracil 4-sulfurtransferase: thiI (FOB25_05665).
3. New starting compound: L-Tyrosine <=> Iminoglycine. L-Tyrosine + S-Adenosyl-L-methionine + Reduced acceptor <=> Iminoglycine + 4-Cresol + 5'-Deoxyadenosine + L-Methionine + Acceptor (R10246, EC 4.1.99.19). Catalysed by 2-iminoacetate synthase: thiH (FOB25_09990).
4. 1-Deoxy-D-xylulose 5-phosphate + Iminoglycine + Thiocarboxy-[sulfur-carrier protein] <=> 2-[(2R,5Z)-2-Carboxy-4-methylthiazol-5(2H)-ylidene]ethyl phosphate. 1-Deoxy-D-xylulose 5-phosphate + Iminoglycine + Thiocarboxy-[sulfur-carrier protein] <=> 2-[(2R,5Z)-2-Carboxy-4-methylthiazol-5(2H)-ylidene]ethyl phosphate + Sulfur-carrier protein + 2 H2O (R10247, EC 2.8.1.10). Catalysed by thiazole synthase: FOB25_09985.
5. 2-[(2R,5Z)-2-Carboxy-4-methylthiazol-5(2H)-ylidene]ethyl phosphate <=> 2-(2-Carboxy-4-methylthiazol-5-yl)ethyl phosphate. Reaction R09977. No gene is listed for this step.
6. New starting compound: Aminoimidazole ribotide <=> 4-Amino-2-methyl-5-(phosphooxymethyl)pyrimidine. Aminoimidazole ribotide + S-Adenosyl-L-methionine <=> 4-Amino-2-methyl-5-(phosphooxymethyl)pyrimidine + 5'-Deoxyadenosine + L-Methionine + Formate + CO (R03472, EC 4.1.99.17). Catalysed by phosphomethylpyrimidine synthase: thiC (FOB25_09965).
7. 4-Amino-2-methyl-5-(phosphooxymethyl)pyrimidine <=> 4-Amino-5-hydroxymethyl-2-methylpyrimidine diphosphate. ATP + 4-Amino-2-methyl-5-(phosphooxymethyl)pyrimidine <=> ADP + 4-Amino-5-hydroxymethyl-2-methylpyrimidine diphosphate (R04509, EC 2.7.4.7). Catalysed by hydroxymethylpyrimidine/phosphomethylpyrimidine kinase: thiD (FOB25_19660).
8. 4-Amino-5-hydroxymethyl-2-methylpyrimidine diphosphate + 2-(2-Carboxy-4-methylthiazol-5-yl)ethyl phosphate <=> Thiamin monophosphate. 4-Amino-5-hydroxymethyl-2-methylpyrimidine diphosphate + 2-(2-Carboxy-4-methylthiazol-5-yl)ethyl phosphate <=> Thiamin monophosphate + Diphosphate + CO2 (R10712, EC 2.5.1.3). Catalysed by thiamine-phosphate pyrophosphorylase: thiE (FOB25_09970).
9. Thiamin monophosphate <=> Thiamin diphosphate. ATP + Thiamin monophosphate <=> ADP + Thiamin diphosphate (R00617, EC 2.7.4.16). Catalysed by thiamine-monophosphate kinase: thiL (FOB25_05695).

## Deoxyribonucleotide biosynthesis, ADP/GDP/CDP/UDP => dATP/dGTP/dCTP/dUTP (module M00053, complete in this genome)
1. ADP <=> dADP. dADP + Thioredoxin disulfide + H2O <=> Thioredoxin + ADP (R02017, EC 1.17.4.1). Catalysed by ribonucleoside-diphosphate reductase alpha chain: nrdE (FOB25_16905), nrdA (FOB25_19070); ribonucleoside-diphosphate reductase beta chain: nrdF (FOB25_16900), nrdB (FOB25_19065).
2. dADP <=> dATP. ATP + dADP <=> ADP + dATP (R01137, EC 2.7.4.6). Catalysed by nucleoside-diphosphate kinase: FOB25_17905.
3. New starting compound: GDP <=> dGDP. dGDP + Thioredoxin disulfide + H2O <=> GDP + Thioredoxin (R02019, EC 1.17.4.1). Catalysed by ribonucleoside-diphosphate reductase alpha chain: nrdE, nrdA; ribonucleoside-diphosphate reductase beta chain: nrdF, nrdB.
4. dGDP <=> dGTP. ATP + dGDP <=> ADP + dGTP (R01857, EC 2.7.4.6). Catalysed by nucleoside-diphosphate kinase: FOB25_17905.
5. New starting compound: CDP <=> dCDP. dCDP + Thioredoxin disulfide + H2O <=> Thioredoxin + CDP (R02024, EC 1.17.4.1). Catalysed by ribonucleoside-diphosphate reductase alpha chain: nrdE, nrdA; ribonucleoside-diphosphate reductase beta chain: nrdF, nrdB.
6. dCDP <=> dCTP. ATP + dCDP <=> ADP + dCTP (R02326, EC 2.7.4.6). Catalysed by nucleoside-diphosphate kinase: FOB25_17905.
7. New starting compound: UDP <=> dUDP. dUDP + Thioredoxin disulfide + H2O <=> Thioredoxin + UDP (R02018, EC 1.17.4.1). Catalysed by ribonucleoside-diphosphate reductase alpha chain: nrdE, nrdA; ribonucleoside-diphosphate reductase beta chain: nrdF, nrdB.
8. dUDP <=> dUTP. ATP + dUDP <=> ADP + dUTP (R02331, EC 2.7.4.6). Catalysed by nucleoside-diphosphate kinase: FOB25_17905.

## Gluconeogenesis, oxaloacetate => fructose-6P (module M00003, complete in this genome)
1. Oxaloacetate <=> Phosphoenolpyruvate. ATP + Oxaloacetate <=> ADP + Phosphoenolpyruvate + CO2 (R00341, EC 4.1.1.49). Catalysed by phosphoenolpyruvate carboxykinase (ATP): pckA (FOB25_13025).
2. Phosphoenolpyruvate <=> 2-Phospho-D-glycerate. Reaction R00658 (FOB25_16295), as in step 9 of module M00001.
3. 2-Phospho-D-glycerate <=> 3-Phospho-D-glycerate. Reaction R01518 (gpmA, gpmM, gpmB), as in step 8 of module M00001.
4. 3-Phospho-D-glycerate <=> 3-Phospho-D-glyceroyl phosphate. Reaction R01512 (FOB25_15595), as in step 7 of module M00001.
5. 3-Phospho-D-glyceroyl phosphate <=> D-Glyceraldehyde 3-phosphate. Reaction R01061 (gapA, gap), as in step 6 of module M00001.
6. D-Glyceraldehyde 3-phosphate <=> Glycerone phosphate. Reaction R01015 (tpiA), as in step 5 of module M00001.
7. Glycerone phosphate + D-Glyceraldehyde 3-phosphate <=> D-Fructose 1,6-bisphosphate. Reaction R01068 (FOB25_09430, FOB25_11810, FOB25_11815, fbaA, fbaB), as in step 4 of module M00001.
8. D-Fructose 1,6-bisphosphate <=> D-Fructose 6-phosphate. D-Fructose 1,6-bisphosphate + H2O <=> D-Fructose 6-phosphate + Orthophosphate (R00762, EC 3.1.3.11). Catalysed by fructose-1,6-bisphosphatase II: glpX (FOB25_10360); fructose-1,6-bisphosphatase I: FOB25_08655.

## Trans-cinnamate degradation, trans-cinnamate => acetyl-CoA (module M00545, complete in this genome)
1. trans-Cinnamate <=> cis-3-(3-Carboxyethenyl)-3,5-cyclohexadiene-1,2-diol. trans-Cinnamate + Oxygen + NADH + H+ <=> cis-3-(3-Carboxyethenyl)-3,5-cyclohexadiene-1,2-diol + NAD+ (R06783, EC 1.14.12.19). Catalysed by 3-phenylpropionate/trans-cinnamate dioxygenase ferredoxin reductase component: FOB25_17720; 3-phenylpropionate/trans-cinnamate dioxygenase subunit alpha: FOB25_17740; 3-phenylpropionate/trans-cinnamate dioxygenase subunit beta: FOB25_17735.
2. cis-3-(3-Carboxyethenyl)-3,5-cyclohexadiene-1,2-diol <=> trans-2,3-Dihydroxycinnamate. cis-3-(3-Carboxyethenyl)-3,5-cyclohexadiene-1,2-diol + NAD+ <=> trans-2,3-Dihydroxycinnamate + NADH + H+ (R06785, EC 1.3.1.87). Catalysed by 2,3-dihydroxy-2,3-dihydrophenylpropionate dehydrogenase: hcaB (FOB25_17725).
3. From the substrate of step 1: trans-Cinnamate <=> trans-3-Hydroxycinnamate. Reaction R06781. No gene is listed for this step.
4. trans-3-Hydroxycinnamate <=> trans-2,3-Dihydroxycinnamate. trans-3-Hydroxycinnamate + Oxygen + NADH + H+ <=> trans-2,3-Dihydroxycinnamate + H2O + NAD+ (R06787, EC 1.14.13.127). Catalysed by 3-(3-hydroxy-phenyl)propionate hydroxylase: FOB25_06060.
5. trans-2,3-Dihydroxycinnamate <=> 2-Hydroxy-6-ketononatrienedioate. trans-2,3-Dihydroxycinnamate + Oxygen <=> 2-Hydroxy-6-ketononatrienedioate (R06788, EC 1.13.11.16). Catalysed by 2,3-dihydroxyphenylpropionate 1,2-dioxygenase: mhpB (FOB25_06055).
6. 2-Hydroxy-6-ketononatrienedioate <=> 2-Hydroxy-2,4-pentadienoate. 2-Hydroxy-6-ketononatrienedioate + H2O <=> 2-Hydroxy-2,4-pentadienoate + Fumarate (R06789, EC 3.7.1.14). Catalysed by 2-hydroxy-6-oxonona-2,4-dienedioate hydrolase: FOB25_06050.
7. 2-Hydroxy-2,4-pentadienoate <=> 4-Hydroxy-2-oxopentanoate. 2-Hydroxy-2,4-pentadienoate + H2O <=> 4-Hydroxy-2-oxopentanoate (R02601, EC 4.2.1.80). Catalysed by 2-keto-4-pentenoate hydratase: mhpD (FOB25_06045).
8. 4-Hydroxy-2-oxopentanoate <=> Acetaldehyde. Acetaldehyde + Pyruvate <=> 4-Hydroxy-2-oxopentanoate (R00750, EC 4.1.3.39). Catalysed by 4-hydroxy 2-oxovalerate aldolase: dmpG (FOB25_06035).
9. Acetaldehyde <=> Acetyl-CoA. Acetaldehyde + CoA + NAD+ <=> Acetyl-CoA + NADH + H+ (R00228, EC 1.2.1.10). Catalysed by aldehyde dehydrogenase: FOB25_18215; acetaldehyde dehydrogenase / alcohol dehydrogenase: adhE (FOB25_22285); acetaldehyde dehydrogenase: FOB25_06040.

## Siroheme biosynthesis, glutamyl-tRNA => siroheme (module M00846, complete in this genome)
1. L-Glutamyl-tRNA(Glu) <=> (S)-4-Amino-5-oxopentanoate. Reaction R04109 (hemA), as in step 2 of module M00121.
2. (S)-4-Amino-5-oxopentanoate <=> 5-Aminolevulinate. Reaction R02272 (hemL), as in step 3 of module M00121.
3. 5-Aminolevulinate <=> Porphobilinogen. Reaction R00036 (hemB), as in step 4 of module M00121.
4. Porphobilinogen <=> Hydroxymethylbilane. Reaction R00084 (hemC), as in step 5 of module M00121.
5. Hydroxymethylbilane <=> Uroporphyrinogen III. Reaction R03165 (hemD), as in step 6 of module M00121.
6. Uroporphyrinogen III <=> Precorrin 2. 2 S-Adenosyl-L-methionine + Uroporphyrinogen III <=> 2 S-Adenosyl-L-homocysteine + Precorrin 2 (R03194, EC 2.1.1.107). Catalysed by uroporphyrin-III C-methyltransferase / precorrin-2 dehydrogenase / sirohydrochlorin ferrochelatase: cobA (FOB25_13135); uroporphyrin-III C-methyltransferase: cobA (FOB25_04055); uroporphyrin-III C-methyltransferase: hemX (FOB25_10980).
7. Precorrin 2 <=> Sirohydrochlorin. Precorrin 2 + NAD+ <=> Sirohydrochlorin + NADH + H+ (R03947, EC 1.3.1.76). Catalysed by uroporphyrin-III C-methyltransferase / precorrin-2 dehydrogenase / sirohydrochlorin ferrochelatase: cobA.
8. Sirohydrochlorin <=> Siroheme. Siroheme + 2 H+ <=> Fe2+ + Sirohydrochlorin (R02864, EC 4.99.1.4). Catalysed by uroporphyrin-III C-methyltransferase / precorrin-2 dehydrogenase / sirohydrochlorin ferrochelatase: cobA.

## PreQ1 biosynthesis, GTP => 7-Aminomethyl-7-deazaguanine (module M00988, complete in this genome)
1. GTP <=> Formamidopyrimidine nucleoside triphosphate. Reaction R00428 (folE), as in step 1 of module M00126.
2. Formamidopyrimidine nucleoside triphosphate <=> 2,5-Diaminopyrimidine nucleoside triphosphate. Reaction R05046 (folE), as in step 2 of module M00126.
3. 2,5-Diaminopyrimidine nucleoside triphosphate <=> 2,5-Diamino-6-(5'-triphosphoryl-3',4'-trihydroxy-2'-oxopentyl)-amino-4-oxopyrimidine. Reaction R05048 (folE), as in step 3 of module M00126.
4. 2,5-Diamino-6-(5'-triphosphoryl-3',4'-trihydroxy-2'-oxopentyl)-amino-4-oxopyrimidine <=> 7,8-Dihydroneopterin 3'-triphosphate. Reaction R04639 (folE), as in step 4 of module M00126.
5. 7,8-Dihydroneopterin 3'-triphosphate <=> 6-Carboxy-5,6,7,8-tetrahydropterin. 7,8-Dihydroneopterin 3'-triphosphate + H2O <=> 6-Carboxy-5,6,7,8-tetrahydropterin + Acetaldehyde + Triphosphate (R09959, EC 4.1.2.50). Catalysed by 6-pyruvoyltetrahydropterin/6-carboxytetrahydropterin synthase: queD (FOB25_16320).
6. 6-Carboxy-5,6,7,8-tetrahydropterin <=> 7-Carboxy-7-carbaguanine. 6-Carboxy-5,6,7,8-tetrahydropterin <=> 7-Carboxy-7-carbaguanine + Ammonia (R10002, EC 4.3.99.3). Catalysed by 7-carboxy-7-deazaguanine synthase: queE (FOB25_16315).
7. 7-Carboxy-7-carbaguanine <=> 7-Cyano-7-carbaguanine. 2 ATP + Ammonia + 7-Carboxy-7-carbaguanine <=> 2 AMP + 2 Diphosphate + 7-Cyano-7-carbaguanine (R09978, EC 6.3.4.20). Catalysed by 7-cyano-7-deazaguanine synthase: queC (FOB25_05550).
8. 7-Cyano-7-carbaguanine <=> 7-Aminomethyl-7-carbaguanine. 7-Aminomethyl-7-carbaguanine + 2 NADP+ <=> 7-Cyano-7-carbaguanine + 2 NADPH + 2 H+ (R07605, EC 1.7.1.13). Catalysed by 7-cyano-7-deazaguanine reductase: queF (FOB25_16220).

## Methylcitrate cycle (module M00982, complete in this genome)
1. Oxaloacetate + Propanoyl-CoA <=> 2-Methylcitrate. 2-Methylcitrate + CoA <=> Propanoyl-CoA + Oxaloacetate + H2O (R00931, EC 2.3.3.5). Catalysed by 2-methylcitrate synthase: prpC.
2. 2-Methylcitrate <=> 2-Methyl-trans-aconitate. Reaction R11263. No gene is listed for this step.
3. 2-Methyl-trans-aconitate <=> (Z)-But-2-ene-1,2,3-tricarboxylate. Reaction R11264. No gene is listed for this step.
- Alternative to steps 2-3: 2-Methylcitrate <=> (Z)-But-2-ene-1,2,3-tricarboxylate. 2-Methylcitrate <=> (Z)-But-2-ene-1,2,3-tricarboxylate + H2O (R04424, EC 4.2.1.79). Catalysed by 2-methylcitrate dehydratase: FOB25_06125.
4. (Z)-But-2-ene-1,2,3-tricarboxylate <=> (2S,3R)-3-Hydroxybutane-1,2,3-tricarboxylate. (2S,3R)-3-Hydroxybutane-1,2,3-tricarboxylate <=> (Z)-But-2-ene-1,2,3-tricarboxylate + H2O (R04425, EC 4.2.1.99). Catalysed by aconitate hydratase 2 / 2-methylisocitrate dehydratase: acnB; aconitate hydratase A / 2-methylisocitrate dehydratase: acnA.
5. (2S,3R)-3-Hydroxybutane-1,2,3-tricarboxylate <=> Succinate. (2S,3R)-3-Hydroxybutane-1,2,3-tricarboxylate <=> Pyruvate + Succinate (R00409, EC 4.1.3.30). Catalysed by isocitrate/methylisocitrate lyase: aceA (FOB25_09865); methylisocitrate lyase: prpB (FOB25_06135).
6. Succinate <=> Fumarate. Reaction R02164 (sdhA, FOB25_04125, sdhC, sdhD, frdA, FOB25_09010, frdC, frdD), as in step 8 of module M00009.
7. Fumarate <=> (S)-Malate. Reaction R01082 (fumD, FOB25_00375, FOB25_04040, FOB25_09220, fumC), as in step 9 of module M00009.
8. (S)-Malate <=> Oxaloacetate. Reaction R00342 (mdh), as in step 10 of module M00009. Alternatively: Reaction R00361 (mqo), as in step 10 of module M00009.

## Shikimate pathway, phosphoenolpyruvate + erythrose-4P => chorismate (module M00022, complete in this genome)
1. Phosphoenolpyruvate + D-Erythrose 4-phosphate <=> 2-Dehydro-3-deoxy-D-arabino-heptonate 7-phosphate. Phosphoenolpyruvate + D-Erythrose 4-phosphate + H2O <=> 2-Dehydro-3-deoxy-D-arabino-heptonate 7-phosphate + Orthophosphate (R01826, EC 2.5.1.54). Catalysed by 3-deoxy-7-phosphoheptulonate synthase: aroH (FOB25_01170), aroG (FOB25_03895), aroF (FOB25_17455).
2. 2-Dehydro-3-deoxy-D-arabino-heptonate 7-phosphate <=> 3-Dehydroquinate. 2-Dehydro-3-deoxy-D-arabino-heptonate 7-phosphate <=> 3-Dehydroquinate + Orthophosphate (R03083, EC 4.2.3.4). Catalysed by 3-dehydroquinate synthase: aroB (FOB25_13095).
3. 3-Dehydroquinate <=> 3-Dehydroshikimate. 3-Dehydroquinate <=> 3-Dehydroshikimate + H2O (R03084, EC 4.2.1.10). Catalysed by 3-dehydroquinate dehydratase I: aroD (FOB25_01115).
4. 3-Dehydroshikimate <=> Shikimate. Shikimate + NADP+ <=> 3-Dehydroshikimate + NADPH + H+ (R02413, EC 1.1.1.25, 1.1.1.282). Catalysed by shikimate dehydrogenase: aroE (FOB25_13565); quinate/shikimate dehydrogenase: ydiB (FOB25_01110).
5. Shikimate <=> Shikimate 3-phosphate. ATP + Shikimate <=> ADP + Shikimate 3-phosphate (R02412, EC 2.7.1.71). Catalysed by shikimate kinase: aroL (FOB25_05885), aroK (FOB25_13090).
6. Shikimate 3-phosphate <=> 5-O-(1-Carboxyvinyl)-3-phosphoshikimate. Phosphoenolpyruvate + Shikimate 3-phosphate <=> Orthophosphate + 5-O-(1-Carboxyvinyl)-3-phosphoshikimate (R03460, EC 2.5.1.19). Catalysed by 3-phosphoshikimate 1-carboxyvinyltransferase: aroA (FOB25_03205).
7. 5-O-(1-Carboxyvinyl)-3-phosphoshikimate <=> Chorismate. 5-O-(1-Carboxyvinyl)-3-phosphoshikimate <=> Chorismate + Orthophosphate (R01714, EC 4.2.3.5). Catalysed by chorismate synthase: aroC (FOB25_18645).

## Pyridoxal phosphate biosynthesis, erythrose-4P => pyridoxal-P (module M00124, complete in this genome)
1. D-Erythrose 4-phosphate <=> 4-Phospho-D-erythronate. D-Erythrose 4-phosphate + NAD+ + H2O <=> 4-Phospho-D-erythronate + NADH + H+ (R01825, EC 1.2.1.72). Catalysed by D-erythrose 4-phosphate dehydrogenase: FOB25_15590.
2. 4-Phospho-D-erythronate <=> 2-Oxo-3-hydroxy-4-phosphobutanoate. 4-Phospho-D-erythronate + NAD+ <=> 2-Oxo-3-hydroxy-4-phosphobutanoate + NADH + H+ (R04210, EC 1.1.1.290). Catalysed by erythronate-4-phosphate dehydrogenase: pdxB (FOB25_18690).
3. 2-Oxo-3-hydroxy-4-phosphobutanoate <=> O-Phospho-4-hydroxy-L-threonine. O-Phospho-4-hydroxy-L-threonine + 2-Oxoglutarate <=> 2-Oxo-3-hydroxy-4-phosphobutanoate + L-Glutamate (R05085, EC 2.6.1.52). Catalysed by phosphoserine aminotransferase: serC (FOB25_03210).
4. O-Phospho-4-hydroxy-L-threonine <=> 2-Amino-3-oxo-4-phosphonooxybutyrate. O-Phospho-4-hydroxy-L-threonine + NAD+ <=> 2-Amino-3-oxo-4-phosphonooxybutyrate + NADH + H+ (R05681, EC 1.1.1.262). Catalysed by 4-hydroxythreonine-4-phosphate dehydrogenase: pdxA (FOB25_07380).
5. 2-Amino-3-oxo-4-phosphonooxybutyrate <=> 3-Amino-2-oxopropyl phosphate. 2-Amino-3-oxo-4-phosphonooxybutyrate <=> 3-Amino-2-oxopropyl phosphate + CO2 (R07406, EC 1.1.1.262). Catalysed by 4-hydroxythreonine-4-phosphate dehydrogenase: pdxA.
6. 3-Amino-2-oxopropyl phosphate <=> Pyridoxine phosphate. 3-Amino-2-oxopropyl phosphate + 1-Deoxy-D-xylulose 5-phosphate <=> Pyridoxine phosphate + Orthophosphate + 2 H2O (R05838, EC 2.6.99.2). Catalysed by pyridoxine 5-phosphate synthase: pdxJ (FOB25_17640).
7. Pyridoxine phosphate <=> Pyridoxal phosphate. Pyridoxine phosphate + Oxygen <=> Hydrogen peroxide + Pyridoxal phosphate (R00278, EC 1.4.3.5). Catalysed by pyridoxamine 5'-phosphate oxidase: pdxH (FOB25_00495).

## Lysine degradation, bacteria, L-lysine => succinate (module M00956, complete in this genome)
1. L-Lysine <=> Cadaverine. L-Lysine <=> Cadaverine + CO2 (R00462, EC 4.1.1.18). Catalysed by lysine decarboxylase: ldcC (FOB25_06660).
2. Cadaverine <=> 5-Aminopentanal. Cadaverine + 2-Oxoglutarate <=> 5-Aminopentanal + L-Glutamate (R12214, EC 2.6.1.82). Catalysed by putrescine aminotransferase: ygjG (FOB25_14510).
3. 5-Aminopentanal <=> 5-Aminopentanoate. 5-Aminopentanal + NAD+ + H2O <=> 5-Aminopentanoate + NADH + H+ (R12215, EC 1.2.1.19). Catalysed by aminobutyraldehyde dehydrogenase: patD (FOB25_23075).
4. 5-Aminopentanoate <=> 5-Oxopentanoate. 5-Aminopentanoate + 2-Oxoglutarate <=> 5-Oxopentanoate + L-Glutamate (R02274, EC 2.6.1.48). Catalysed by 4-aminobutyrate aminotransferase / (S)-3-amino-2-methylpropionate transaminase / 5-aminovalerate transaminase: gabT (FOB25_16980).
5. 5-Oxopentanoate <=> Glutarate. 5-Oxopentanoate + NAD+ + H2O <=> Glutarate + NADH + H+ (R02401, EC 1.2.1.20). Catalysed by succinate-semialdehyde dehydrogenase / glutarate-semialdehyde dehydrogenase: gabD (FOB25_16985).
6. Glutarate + 2-Oxoglutarate <=> (S)-2-Hydroxyglutarate + Succinate. Glutarate + 2-Oxoglutarate + Oxygen <=> (S)-2-Hydroxyglutarate + Succinate + CO2 (R12216, EC 1.14.11.64). Catalysed by glutarate dioxygenase: csiD (FOB25_16995).
7. (S)-2-Hydroxyglutarate <=> 2-Oxoglutarate. (S)-2-Hydroxyglutarate + Quinone <=> 2-Oxoglutarate + Hydroquinone (R12217, EC 1.1.5.13). Catalysed by (S)-2-hydroxyglutarate dehydrogenase: lhgO (FOB25_16990).

## UDP-MurNAc biosynthesis, Fru-6P => UDP-MurNAc (module M00995, complete in this genome)
1. D-Fructose 6-phosphate <=> D-Glucosamine 6-phosphate. L-Glutamine + D-Fructose 6-phosphate <=> L-Glutamate + D-Glucosamine 6-phosphate (R00768, EC 2.6.1.16). Catalysed by glutamine---fructose-6-phosphate transaminase (isomerizing): glmS (FOB25_11330).
2. D-Glucosamine 6-phosphate <=> alpha-D-Glucosamine 1-phosphate. alpha-D-Glucosamine 1-phosphate <=> D-Glucosamine 6-phosphate (R02060, EC 5.4.2.10). Catalysed by phosphoglucosamine mutase: glmM (FOB25_14070).
3. alpha-D-Glucosamine 1-phosphate <=> N-Acetyl-alpha-D-glucosamine 1-phosphate. Acetyl-CoA + alpha-D-Glucosamine 1-phosphate <=> CoA + N-Acetyl-alpha-D-glucosamine 1-phosphate (R05332, EC 2.3.1.157). Catalysed by bifunctional UDP-N-acetylglucosamine pyrophosphorylase / glucosamine-1-phosphate N-acetyltransferase: glmU (FOB25_11325).
4. N-Acetyl-alpha-D-glucosamine 1-phosphate <=> UDP-N-acetyl-alpha-D-glucosamine. UTP + N-Acetyl-alpha-D-glucosamine 1-phosphate <=> Diphosphate + UDP-N-acetyl-alpha-D-glucosamine (R00416, EC 2.7.7.23). Catalysed by bifunctional UDP-N-acetylglucosamine pyrophosphorylase / glucosamine-1-phosphate N-acetyltransferase: glmU.
5. UDP-N-acetyl-alpha-D-glucosamine <=> UDP-N-acetyl-3-(1-carboxyvinyl)-D-glucosamine. Phosphoenolpyruvate + UDP-N-acetyl-alpha-D-glucosamine <=> UDP-N-acetyl-3-(1-carboxyvinyl)-D-glucosamine + Orthophosphate (R00660, EC 2.5.1.7). Catalysed by UDP-N-acetylglucosamine 1-carboxyvinyltransferase: murA (FOB25_14000).
